succinate fermentation to butanoate in an organism or community that the file does not name
Subsystem of R_intestinalis_L182 (cumbof/muODE), a genome-scale metabolic model of an organism or community that the file does not name. It holds 4 reactions and 3 genes.

1. Butyryl-CoA dehydrogenase (Etf complex) (rxn90001_c0), EC 1.3.1.109
   2 NADH + Crotonyl-CoA + 2 Oxidizedferredoxin => 2 NAD + Butyryl-CoA + 2 Reducedferredoxin  (cytosol)
   Genes: LR027880_1_616 or LR027880_1_617

2. Butanoyl-CoA:acetate CoA-transferase (rxn00875_c0), EC 2.8.3.8
   Acetate + Butyryl-CoA <=> Acetyl-CoA + Butyrate  (cytosol)

3. acetyl-CoA: 4-hydroxybutanoate CoA transferase (rxn03641_c0), EC 2.8.3.-
   Acetyl-CoA + 4-Hydroxybutanoate => Acetate + 4-Hydroxybutyryl-CoA  (cytosol)
   Genes: LR027880_1_397

4. RXN-8807 (rxn25164_c0), EC 2.8.3.18
   Acetyl-CoA + Succinate <=> Acetate + Succinyl-CoA  (cytosol)
   Genes: LR027880_1_397

Genes: LR027880_1_397, LR027880_1_616, LR027880_1_617